A KEGG organism pathway
Organism: Klebsiella michiganensis M1 (Prokaryotes > Bacteria > Enterobacteria > Klebsiella)
The steps and any description are KEGG's general ones. This genome's genes are matched to them by orthology.

Reaction sequence 1
1) Chorismate <=> Isochorismate (R01717, EC 5.4.4.2). Catalysed by isochorismate synthase: HR38_12690; menaquinone-specific isochorismate synthase: HR38_24415.
2) Isochorismate => 2-Succinyl-5-enolpyruvyl-6-hydroxy-3-cyclohexene-1-carboxylate. Isochorismate + 2-Oxoglutarate <=> 2-Succinyl-5-enolpyruvyl-6-hydroxy-3-cyclohexene-1-carboxylate + CO2 (R08165, EC 2.2.1.9). Catalysed by 2-succinyl-5-enolpyruvyl-6-hydroxy-3-cyclohexene-1-carboxylate synthase: HR38_24410.
3) 2-Succinyl-5-enolpyruvyl-6-hydroxy-3-cyclohexene-1-carboxylate => (1R,6R)-6-Hydroxy-2-succinylcyclohexa-2,4-diene-1-carboxylate. 2-Succinyl-5-enolpyruvyl-6-hydroxy-3-cyclohexene-1-carboxylate <=> (1R,6R)-6-Hydroxy-2-succinylcyclohexa-2,4-diene-1-carboxylate + Pyruvate (R08166, EC 4.2.99.20). Catalysed by 2-succinyl-6-hydroxy-2,4-cyclohexadiene-1-carboxylate synthase: HR38_24405.
4) (1R,6R)-6-Hydroxy-2-succinylcyclohexa-2,4-diene-1-carboxylate => 2-Succinylbenzoate. 2-Succinylbenzoate + H2O <=> (1R,6R)-6-Hydroxy-2-succinylcyclohexa-2,4-diene-1-carboxylate (R04031, EC 4.2.1.113). Catalysed by o-succinylbenzoate synthase: HR38_24395.
5) 2-Succinylbenzoate => 2-Succinylbenzoyl-CoA. ATP + 2-Succinylbenzoate + CoA <=> AMP + Diphosphate + 2-Succinylbenzoyl-CoA (R04030, EC 6.2.1.26). Catalysed by o-succinylbenzoate---CoA ligase: HR38_24390.
6) 2-Succinylbenzoyl-CoA <=> 1,4-Dihydroxy-2-naphthoyl-CoA. 2-Succinylbenzoyl-CoA <=> 1,4-Dihydroxy-2-naphthoyl-CoA + H2O (R07263, EC 4.1.3.36). Catalysed by naphthoate synthase: HR38_24400.
7) 1,4-Dihydroxy-2-naphthoyl-CoA => 1,4-Dihydroxy-2-naphthoate. 1,4-Dihydroxy-2-naphthoyl-CoA + H2O <=> 1,4-Dihydroxy-2-naphthoate + CoA (R07262, EC 3.1.2.28). Catalysed by 1,4-dihydroxy-2-naphthoyl-CoA hydrolase: HR38_21130.
8) 1,4-Dihydroxy-2-naphthoate + all-trans-Polyprenyl diphosphate => Demethylmenaquinol. all-trans-Polyprenyl diphosphate + 1,4-Dihydroxy-2-naphthoate <=> Demethylmenaquinol + Diphosphate + CO2 (R10757, EC 2.5.1.74). Catalysed by 1,4-dihydroxy-2-naphthoate polyprenyltransferase: HR38_05810.
9) Demethylmenaquinol => Menaquinol. Demethylmenaquinol + S-Adenosyl-L-methionine <=> Menaquinol + S-Adenosyl-L-homocysteine (R09736, EC 2.1.1.163). Catalysed by demethylmenaquinone methyltransferase / 2-methoxy-6-polyprenyl-1,4-benzoquinol methylase: ubiE (HR38_06380).

Reaction sequence 2
1) Chorismate <=> 4-Hydroxybenzoate. 4-Hydroxybenzoate + Pyruvate <=> Chorismate (R01302, EC 4.1.3.40). Catalysed by chorismate lyase: ubiC (HR38_06920).
2) 4-Hydroxybenzoate + all-trans-Polyprenyl diphosphate => 4-Hydroxy-3-polyprenylbenzoate. all-trans-Polyprenyl diphosphate + 4-Hydroxybenzoate <=> 4-Hydroxy-3-polyprenylbenzoate + Diphosphate (R05000, EC 2.5.1.39). Catalysed by 4-hydroxybenzoate polyprenyltransferase: ubiA (HR38_06925).
3) 4-Hydroxy-3-polyprenylbenzoate => 2-Polyprenylphenol. 2-Polyprenylphenol + CO2 <=> 4-Hydroxy-3-polyprenylbenzoate (R04985, EC 4.1.1.98). Catalysed by 4-hydroxy-3-polyprenylbenzoate decarboxylase: HR38_06420; flavin prenyltransferase: HR38_24675, HR38_00720, HR38_27105.
4) 2-Polyprenylphenol => 2-Polyprenyl-6-hydroxyphenol. 2-Polyprenylphenol + NADPH + H+ + Oxygen <=> 2-Polyprenyl-6-hydroxyphenol + NADP+ + H2O (R08768, EC 1.14.13.240). Catalysed by 2-polyprenylphenol 6-hydroxylase: HR38_00865.
5) 2-Polyprenyl-6-hydroxyphenol => 2-Polyprenyl-6-methoxyphenol. 2-Polyprenyl-6-hydroxyphenol + S-Adenosyl-L-methionine <=> 2-Polyprenyl-6-methoxyphenol + S-Adenosyl-L-homocysteine (R08769, EC 2.1.1.222). Catalysed by 2-polyprenyl-6-hydroxyphenyl methylase / 3-demethylubiquinone-9 3-methyltransferase: HR38_24260.
6) 2-Polyprenyl-6-methoxyphenol => 2-Methoxy-6-all-trans-polyprenyl-1,4-benzoquinol. 2-Polyprenyl-6-methoxyphenol + Oxygen <=> 2-Methoxy-6-all-trans-polyprenyl-1,4-benzoquinol + H2O (R12658, EC 1.14.13.-). Catalysed by 2-octaprenyl-6-methoxyphenol hydroxylase: HR38_00870.
7) 2-Methoxy-6-all-trans-polyprenyl-1,4-benzoquinol => 5-Methoxy-2-methyl-3-(all-trans-polyprenyl)benzene-1,4-diol. S-Adenosyl-L-methionine + 2-Methoxy-6-all-trans-polyprenyl-1,4-benzoquinol <=> S-Adenosyl-L-homocysteine + 5-Methoxy-2-methyl-3-(all-trans-polyprenyl)benzene-1,4-diol (R09737, EC 2.1.1.201). Catalysed by demethylmenaquinone methyltransferase / 2-methoxy-6-polyprenyl-1,4-benzoquinol methylase: ubiE.
8) 5-Methoxy-2-methyl-3-(all-trans-polyprenyl)benzene-1,4-diol => 3-Demethylubiquinol. 5-Methoxy-2-methyl-3-(all-trans-polyprenyl)benzene-1,4-diol + Reduced acceptor + Oxygen <=> 3-Demethylubiquinol + Acceptor + H2O (R12067, EC 1.14.99.60). Catalysed by 3-demethoxyubiquinol 3-hydroxylase: ubiF (HR38_13070).
9) 3-Demethylubiquinol => Ubiquinol. S-Adenosyl-L-methionine + 3-Demethylubiquinol <=> S-Adenosyl-L-homocysteine + Ubiquinol (R12657, EC 2.1.1.64). Catalysed by 2-polyprenyl-6-hydroxyphenyl methylase / 3-demethylubiquinone-9 3-methyltransferase: HR38_24260.

Further reactions
Phylloquinone => Phylloquinol. Phylloquinone + NADH + H+ <=> Phylloquinol + NAD+ (R03816, EC 1.6.5.2). Catalysed by NAD(P)H dehydrogenase (quinone): HR38_08540, HR38_07300; NAD(P)H dehydrogenase (quinone): HR38_15485; NAD(P)H dehydrogenase (quinone): HR38_07730.
Links 2-Polyprenyl-3-methyl-6-methoxy-1,4-benzoquinone and 2-Polyprenyl-3-methyl-5-hydroxy-6-methoxy-1,4-benzoquinone. 2-Polyprenyl-3-methyl-6-methoxy-1,4-benzoquinone + Reduced acceptor + Oxygen <=> 2-Polyprenyl-3-methyl-5-hydroxy-6-methoxy-1,4-benzoquinone + Acceptor + H2O (R08775, EC 1.14.13.-). Catalysed by 3-demethoxyubiquinol 3-hydroxylase: ubiF.
Menaquinone => Menaquinol. Menaquinone + H+ + NADH <=> Menaquinol + NAD+ (R02964, EC 1.6.5.2). Catalysed by NAD(P)H dehydrogenase (quinone): HR38_08540, HR38_07300; NAD(P)H dehydrogenase (quinone): HR38_15485; NAD(P)H dehydrogenase (quinone): HR38_07730.
2-Polyprenyl-6-methoxyphenol + Oxygen <=> 2-Polyprenyl-6-methoxy-1,4-benzoquinone + H2O (R08773, EC 1.14.13.-). Catalysed by 2-octaprenyl-6-methoxyphenol hydroxylase: HR38_00870.
2-Polyprenyl-6-methoxy-1,4-benzoquinone + S-Adenosyl-L-methionine <=> 2-Polyprenyl-3-methyl-6-methoxy-1,4-benzoquinone + S-Adenosyl-L-homocysteine (R08774). Catalysed by demethylmenaquinone methyltransferase / 2-methoxy-6-polyprenyl-1,4-benzoquinol methylase: ubiE.

The pathway described above: Ubiquinone and other terpenoid-quinone biosynthesis - Klebsiella michiganensis M1
KEGG pathway kom00130
Class: Metabolism > Metabolism of cofactors and vitamins

Ubiquinone (UQ), also called coenzyme Q, and plastoquinone (PQ) are electron carriers in oxidative phosphorylation and photosynthesis, respectively. The quinoid nucleus of ubiquinone is derived from the shikimate pathway; 4-hydroxybenzoate is directly formed from chorismate in bacteria, while it can be formed from either chorismate or tyrosine in yeast. The following biosynthesis of terpenoid moiety involves reactions of prenylation, decarboxylation, and three hydroxylations alternating with three methylations. The order of these reactions are somewhat different between bacteria and yeast. Phylloquinone (vitamin K1), menaquinone (vitamin K2), and tocopherol (vitamin E) are fat-soluble vitamins. Phylloquinone is a compound present in all photosynthetic plants serving as a cofactor for photosystem I-mediated electron transport. Menaquinone is an obligatory component of the electron-transfer pathway in bacteria.

Modules complete in this genome
Menaquinone biosynthesis, chorismate (+ polyprenyl-PP) => menaquinol (M00116)
Ubiquinone biosynthesis, prokaryotes, chorismate (+ polyprenyl-PP) => ubiquinol (M00117)
Ubiquinone biosynthesis, O2-independent, prokaryotes, chorismate (+ polyprenyl-PP) => ubiquinol (M00989)
